pair1_20-130GAP (csiro/PLUM): Citric Acid Cycle
Organism: Pseudomonas aeruginosa PAO1
8 reactions and 17 genes.
The model file names no subsystems; reactions are grouped by the subsystem or pathway that their identifiers have in BiGG, VMH, KEGG or MetaCyc, so a group may be only a fragment of its pathway.

1. succinate dehydrogenase, EC 1.3.5.1
   FAD + Succinate <=> FADH2 + Fumarate  (cytosol)
   Genes: sdhC [PA1581] and sdhD [PA1582] and sdhA [PA1583] and sdhB [PA1584]

2. fumarase, EC 4.2.1.2
   Fumarate + H2O <=> L-Malate  (cytosol)
   Genes: fumC2 [PA0854] or fumC1 [PA4470] or PA4333

3. malate dehydrogenase, EC 1.1.1.299, 1.1.1.37
   L-Malate + NAD+ <=> H+ + NADH + Oxaloacetate  (cytosol)
   Genes: PA1252

4. citrate synthase, EC 2.3.3.1, 2.3.3.16, 2.3.3.3
   Acetyl-CoA + H2O + Oxaloacetate => Citrate + CoA + H+  (cytosol)
   Genes: prpC [PA0795] or gltA [PA1580]

5. aconitase, EC 4.2.1.3
   Citrate <=> Isocitrate  (cytosol)
   Genes: acnB [PA1787] or acnA [PA1562]

6. isocitrate dehydrogenase (NADP)
   Isocitrate + NADP+ <=> 2-Oxoglutarate + CO2 + NADPH  (cytosol)
   Genes: icd [PA2623]

7. Malate dehydrogenase (ubiquinone 8 as acceptor)
   L-Malate + Ubiquinone-8 => Oxaloacetate + Ubiquinol-8  (cytosol)
   Genes: mqoA [PA3452] or mqoB [PA4640]

8. succinyl-CoA synthetase (ADP-forming), EC 6.2.1.5
   ATP + CoA + Succinate <=> ADP + Phosphate + Succinyl-CoA  (cytosol)
   Genes: sucC [PA1588] and sucD [PA1589]